output_orthofinder_from_LF82 (PaulineGHG/aucomana): L-lysine biosynthesis I
Organism: an organism or community that the file does not name
8 reactions and 10 genes.

reaction | equation | compartment | EC | gene rule | PMID
Aspartate-semialdehyde dehydrogenase | NADP+ + L-aspartate 4-semialdehyde + phosphate <=> L-aspartyl-4-phosphate + NADPH + H+ | cytosol | - | SF3456 | -
bifunctional aspartokinase/homoserine dehydrogenase II | L-aspartate + ATP => L-aspartyl-4-phosphate + ADP | cytosol | - | (SF4018) or (SF0002) or (SF4181) | -
Dihydrodipicolinate synthase | pyruvate + L-aspartate 4-semialdehyde => (2S,4S)-4-hydroxy-2,3,4,5-tetrahydrodipicolinate + H2O + H+ | cytosol | - | SF2521 | -
Dihydrodipicolinate reductase | (2S,4S)-4-hydroxy-2,3,4,5-tetrahydrodipicolinate + NAD(P)H + H+ => (S)-2,3,4,5-tetrahydrodipicolinate + NAD(P)+ + H2O | cytosol | - | SF0028 | -
acetylornithine/succinyldiaminopimelate aminotransferase | L-glutamate + N-succinyl-2-amino-6-ketopimelate => 2-oxoglutarate + N-succinyl-L,L-2,6-diaminopimelate | cytosol | - | SF3378 | -
Succinyl-diaminopimelate desuccinylase | H2O + N-succinyl-L,L-2,6-diaminopimelate => L,L-diaminopimelate + succinate | cytosol | - | SF2514 | -
Diaminopimelate epimerase | L,L-diaminopimelate <=> meso-diaminopimelate | cytosol | - | SF3887 | -
Diaminopimelate decarboxylase | meso-diaminopimelate + H+ => L-lysine + CO2 | cytosol | - | SF2848 | -